EMBL GEMs Veillonella magna DSM 19857: Glycolysis / Gluconeogenesis
Organism: Veillonella magna DSM 19857
20 reactions and 20 genes.
The model file names no subsystems; reactions are grouped by the subsystem or pathway that their identifiers have in BiGG, VMH, KEGG or MetaCyc, so a group may be only a fragment of its pathway.

- Ethanol + NADP+ <-> Acetaldehyde + H+ + NADPH in the cytosol. Alcohol dehydrogenase (ethanol, NADP) (EC 1.1.1.1, 1.1.1.184, 1.1.1.2), encoded by WP_028255099.1.
- D-Glycerate 2-phosphate <-> H2O + Phosphoenolpyruvate in the cytosol. Enolase (EC 4.2.1.11), encoded by WP_028255786.1.
- ADP + H+ + Phosphoenolpyruvate -> ATP + Pyruvate in the cytosol. Pyruvate kinase (EC 2.7.1.40), encoded by WP_028254608.1.
- L-Lactate + NAD+ <-> H+ + NADH + Pyruvate in the cytosol. L-lactate dehydrogenase (EC 1.1.1.27), encoded by Q5873_RS06275 [WP_028254996_1] or WP_028256090.1.
- ATP + H2O + Pyruvate -> AMP + 2 H+ + Phosphoenolpyruvate + Phosphate in the cytosol. Phosphoenolpyruvate synthase (EC 2.7.9.2), encoded by WP_028255594.1.
- Beta D glucose 6 phosphate <-> D-Fructose 6-phosphate in the cytosol. Glucose 6 phosphate isomerase (EC 5.3.1.9), no gene assigned.
- ATP + D-Fructose 6-phosphate -> ADP + D-Fructose 1,6-bisphosphate + H+ in the cytosol. Phosphofructokinase (EC 2.7.1.11), encoded by WP_038155288.1.
- D-Fructose 1,6-bisphosphate <-> Dihydroxyacetone phosphate + Glyceraldehyde 3-phosphate in the cytosol. Fructose-bisphosphate aldolase (EC 4.1.2.13), encoded by fba [WP_028255340_1].
- Dihydroxyacetone phosphate <-> Glyceraldehyde 3-phosphate in the cytosol. Triose-phosphate isomerase (EC 5.3.1.1), encoded by WP_028255783.1 or WP_028255784.1.
- Glyceraldehyde 3-phosphate + NAD+ + Phosphate <-> 3-Phospho-D-glyceroyl phosphate + H+ + NADH in the cytosol. Glyceraldehyde-3-phosphate dehydrogenase (EC 1.2.1.59), encoded by gap [WP_028255782_1].
- 3-Phospho-D-glycerate + ATP <-> 3-Phospho-D-glyceroyl phosphate + ADP in the cytosol. Phosphoglycerate kinase (EC 2.7.2.3), encoded by WP_028255783.1.
- D-Fructose 1,6-bisphosphate + H2O -> D-Fructose 6-phosphate + Phosphate in the cytosol. Fructose-bisphosphatase (EC 3.1.3.11), encoded by glpX [WP_028255009_1].
- D-Glucose 6-phosphate <-> D-Fructose 6-phosphate in the cytosol. Glucose-6-phosphate isomerase (EC 5.3.1.9), encoded by WP_028255747.1.
- GTP + Oxaloacetate -> CO2 + GDP + Phosphoenolpyruvate in the cytosol. PEPCK re (EC 4.1.1.32), encoded by WP_028255568.1.
- D-Glycerate 2-phosphate <-> 3-Phospho-D-glycerate in the cytosol. Phosphoglycerate mutase (EC 5.4.2.12), encoded by WP_028255154.1 or Q5873_RS08165 [WP_028255163_1] or WP_028255785.1.
- D-Glucose 6-phosphate + H2O -> D-Glucose + Phosphate in the cytosol. Glucose-6-phosphate phosphatase (EC 3.1.3.9), encoded by WP_051245858.1.
- ATP + D-Glucose -> ADP + D-Glucose 6-phosphate + H+ in the cytosol. Hexokinase (D-glucose:ATP) (EC 2.7.1.2), encoded by WP_038154792.1.
- Glycogen + Phosphate -> D-Glucose 1-phosphate in the cytosol. Glycogen phosphorylase, no gene assigned.
- ATP + D-Glucose 1-phosphate + H+ -> ADPglucose + Diphosphate in the cytosol. Glucose-1-phosphate adenylyltransferase (EC 2.7.7.27), encoded by WP_028255264.1.
- ADPglucose -> ADP + Glycogen + H+ in the cytosol. Glycogen synthase (ADPGlc) (EC 2.4.1.21), no gene assigned.

Genes: WP_028255099.1, WP_028255786.1, fba, glpX, WP_051245858.1, gap, WP_028255264.1, WP_038154792.1, Q5873_RS06275, WP_028256090.1, WP_028255568.1, WP_038155288.1, WP_028255747.1, WP_028255783.1, WP_028255154.1, Q5873_RS08165, WP_028255785.1, WP_028255594.1, WP_028254608.1, WP_028255784.1